817.86 (emmamglass/PATHGENN): Ubiquinone and other terpenoid-quinone biosynthesis
Organism: Bacteroides fragilis
20 reactions and 20 genes.
The model file names no subsystems; reactions are grouped by the subsystem or pathway that their identifiers have in BiGG, VMH, KEGG or MetaCyc, so a group may be only a fragment of its pathway.
Identifiers like vap:Vapar_1512 are KEGG genes, often of other species, which seem to stand in for this genome's matching genes.

- 4-Hydroxybenzoyl-CoA + H2O -> 4-Hydroxybenzoate + CoA + H+ in the cytosol. 4-Hydroxybenzoyl-CoA hydrolase (EC 3.1.2.23), encoded by vap:Vapar_1512 or maq:Maqu_1703.
- Chorismate <-> Isochorismate in the cytosol. Menf (EC 5.4.4.2, 5.4.99.6), encoded by bfs:BF9343_1236.
- 2-Oxoglutarate + H+ + Isochorismate -> 2-Succinyl-5-enolpyruvyl-6-hydroxy-3-cyclohexene-1-carboxylate + CO2 in the cytosol. Sephchc Synthase (EC 2.2.1.9), encoded by bfr:BF1316 or tpi:TREPR_2540.
- 2-Polyprenyl-6-methoxy-1,4-benzoquinone + S-Adenosyl-L-methionine <-> 2-Polyprenyl-3-methyl-6-methoxy-1,4-benzoquinone + S-Adenosyl-homocysteine + H+ in the cytosol. R08774 (EC 2.1.1.201), encoded by tmm:Tmari_1396 or wvi:Weevi_1788 or bfr:BF0917.
- 2dmmq7 + S-Adenosyl-L-methionine <-> mql7 + S-Adenosyl-homocysteine + H+ in the cytosol. S-Adenosyl-L-Methione:Demethylmenaquinone Methyltransferase (EC 2.1.1.163), encoded by tmm:Tmari_1396 or wvi:Weevi_1788 or bfr:BF0917.
- Demethylmenaquinol + S-Adenosyl-L-methionine <-> Menaquinol + S-Adenosyl-homocysteine + H+ in the cytosol. S-adenosyl-L-methione:demethylmenaquinol methyltransferase (EC 2.1.1.163), encoded by tmm:Tmari_1396 or wvi:Weevi_1788 or bfr:BF0917.
- 2-Octaprenyl-3-methyl-5-hydroxy-6-methoxy-1,4-benzoquinone + S-Adenosyl-L-methionine <-> Ubiquinone-8 + S-Adenosyl-homocysteine + 3 H+ in the cytosol. R05614 (EC 2.1.1.64), encoded by samy:DB32_003931.
- 2-Octaprenyl-6-hydroxyphenol + S-Adenosyl-L-methionine <-> 2-Octaprenyl-6-methoxyphenol + S-Adenosyl-homocysteine + H+ in the cytosol. S-Adenosyl-L-Methionine:3-(All-Trans-Octaprenyl)Benzene-1,2-Diol 2-O-Methyltransferase (EC 2.1.1.222), encoded by samy:DB32_003931.
- 3-Polyprenylcatechol + S-Adenosyl-L-methionine <-> 2-Polyprenyl-6-methoxyphenol + S-Adenosyl-homocysteine + H+ in the cytosol. S-Adenosyl-L-Methionine:3-Polyprenylcatechol 1-O-Methyltransferase; (EC 2.1.1.-, 2.1.1.222), encoded by samy:DB32_003931.
- 2-Polyprenyl-3-methyl-5-hydroxy-6-methoxy-1,4-benzoquinone + S-Adenosyl-L-methionine <-> S-Adenosyl-homocysteine + Q in the cytosol. R08781 (EC 2.1.1.114, 2.1.1.64), encoded by samy:DB32_003931.
- NADH + H+ + mql7 <-> NAD + Menaquinol in the cytosol. Nadh:Menaquinone Oxidoreductase (EC 1.6.5.2), encoded by saci:Sinac_3880.
- 2-Octaprenyl-6-methoxy-1,4-benzoquinone + S-Adenosyl-L-methionine -> 2-Octaprenyl-3-methyl-6-methoxy-1,4-benzoquinone + S-Adenosyl-homocysteine + H+ in the cytosol. rxn03397_c (EC 2.1.1.201), encoded by tmm:Tmari_1396 or wvi:Weevi_1788 or bfr:BF0917.
- SHCHC -> H2O + Succinylbenzoate in the cytosol. (1R,6R)-6-hydroxy-2-succinylcyclohexa-2,4-diene-1-carboxylate hydrolyase (2-succinylbenzoate-forming) (EC 4.2.1.113), encoded by pmz:HMPREF0659_A6052.
- Succinylbenzoate + ATP + CoA -> Succinylbenzoyl-CoA + PPi + AMP + H+ in the cytosol. O-Succinylbenzoate:CoA ligase (AMP-forming) (EC 6.2.1.26), encoded by bfs:BF9343_1241.
- H+ + Succinylbenzoyl-CoA <-> 1,4-Dihydroxy-2-naphthoyl-CoA + H2O in the cytosol. Naphthoate Synthase (EC 4.1.3.36), encoded by bfb:VU15_05680.
- H2O + 1,4-Dihydroxy-2-naphthoyl-CoA -> CoA + H+ + 1-4-Dihydroxy-2-naphthoate in the cytosol. 1,4-dihydroxy-2-naphthoyl-CoA hydrolase (EC 3.1.2.28), encoded by pet:PEIBARAKI_6760.
- 1-4-Dihydroxy-2-naphthoate + Phytyl diphosphate -> Demethylphylloquinone + CO2 + PPi + 2 H+ in the cytosol. rxn04673 (EC 2.5.1.-), encoded by bfr:BF3710.
- Demethylphylloquinone + S-Adenosyl-L-methionine -> Vitamin K1 + S-Adenosyl-homocysteine + H+ in the cytosol. rxn04674 (EC 2.1.1.163), encoded by tmm:Tmari_1396 or wvi:Weevi_1788 or bfr:BF0917.
- L-Tyrosine + 2-Oxoglutarate <-> L-Glutamate + p-hydroxyphenylpyruvate in the cytosol. Tyrosine Transaminase (EC 2.6.1.1, 2.6.1.5, 2.6.1.57), encoded by bfr:BF0595 or tta:Theth_1270 or bfs:BF9343_2942 or bfr:BF1588.
- Chorismate -> Pyruvate + 4-Hydroxybenzoate in the cytosol. chorismate pyruvate-lyase (4-hydroxybenzoate-forming) (EC 4.1.3.40), encoded by tmb:Thimo_0664.

Genes: bfs:BF9343_1241, vap:Vapar_1512, maq:Maqu_1703, bfb:VU15_05680, bfs:BF9343_1236, tmm:Tmari_1396, wvi:Weevi_1788, bfr:BF0917, bfr:BF1316, tpi:TREPR_2540, samy:DB32_003931, pmz:HMPREF0659_A6052, bfr:BF3710, bfr:BF0595, tta:Theth_1270, bfs:BF9343_2942, bfr:BF1588, tmb:Thimo_0664, saci:Sinac_3880, pet:PEIBARAKI_6760